Desulfovibrio_desulfuricans_G20_SEED_model (yw595/SEED): Heme and Siroheme Biosynthesis
Organism: Desulfovibrio desulfuricans
8 reactions and 8 genes.

1. 5-Aminolevulinate hydro-lyase(adding 5-aminolevulinate and (rxn00029), EC 4.2.1.24
   2 5-Aminolevulinate → 2 H2O + H+ + Porphobilinogen  (cytosol)
   Genes: peg.3701

2. Porphobilinogen ammonia-lyase (polymerizing) (rxn00060), EC 4.3.1.8
   H2O + 4 Porphobilinogen → 4 NH3 + Hydroxymethylbilane  (cytosol)
   Genes: peg.2808

3. Hydroxymethylbilane hydro-lyase(cyclizing) (rxn02264), EC 4.2.1.75
   Hydroxymethylbilane ⇌ H2O + UroporphyrinogenIII  (cytosol)
   Genes: peg.3644

4. S-Adenosyl-L-methionine:uroporphyrin-III C-methyltransferase (rxn02287), EC 2.1.1.107
   2 S-Adenosyl-L-methionine + UroporphyrinogenIII ⇌ 2 S-Adenosyl-homocysteine + 2 H+ + Precorrin 2  (cytosol)
   Genes: peg.3644

5. S-Adenosyl-L-methionine:uroporphyrin-III C-methyltransferase (rxn02774), EC 1.3.1.76
   NAD + Precorrin 2 ⇌ NADH + H+ + Sirohydrochlorin  (cytosol)
   Genes: (peg.2306) or (peg.3644)

6. S-Adenosyl-L-methionine:uroporphyrin-III C-methyltransferase (rxn02056), EC 4.99.1.4
   2 H+ + Siroheme ⇌ Sirohydrochlorin + Fe2+  (cytosol)
   Genes: (peg.2137) or (peg.3511)

7. L-glutamate-semialdehyde: NADP+ (rxn06591), EC 1.2.1.70
   NADPH + H+ + L-Glutamyl-tRNA-Glu ⇌ NADP + L-Glutamate1-semialdehyde + tRNA-Glu  (cytosol)
   Genes: peg.2308

8. (S)-4-Amino-5-oxopentanoate 4,5-aminomutase (rxn01629), EC 5.4.3.8
   5-Aminolevulinate ⇌ L-Glutamate1-semialdehyde  (cytosol)
   Genes: peg.2675